One subsystem of AGORA2 Helicobacter pylori Hp H 1, a genome-scale metabolic model of Helicobacter pylori Hp H 1, version 2.01: 11 reactions and 10 genes.
Reactions are grouped by the subsystem they have in other AGORA2 strains.

1. acyl-carrier protein synthase, EC 2.7.8.7
   apoprotein + CoA → acyl carrier protein + H+ + adenosine 3,5-bismonophosphate(4-)  (cytoplasm)
   Genes: HPHPH1_RS06535
   MetaNetX MNXR81542

2. 3-methyl-2-oxobutanoate hydroxymethyltransferase, EC 2.1.2.11
   3-methyl-2-oxobutanoate + H2O + 5,10-Methylenetetrahydrofolate → 2-Dehydropantoate + 5,6,7,8-Tetrahydrofolate  (cytoplasm)
   Genes: 992058.3.1136.peg
   MetaNetX MNXR3626

3. 2 dehydropantoate 2 reductase, EC 1.1.1.169
   2-Dehydropantoate + H+ + NADPH ⇌ NADP+ + (R)-Pantoate  (cytoplasm)
   Genes: HPHPH1_RS04360 or WP_001207736.1
   MetaNetX MNXR1788

4. pantothenate synthase, EC 6.3.2.1
   beta-alanine + ATP + (R)-Pantoate → AMP + H+ + (R)-Pantothenate + Diphosphate  (cytoplasm)
   Genes: 992058.3.1670.peg
   MetaNetX MNXR4088

5. Pantothenate Kinase, EC 2.7.1.33
   ATP + (R)-Pantothenate → D-4-Phosphopantothenate + ADP + H+  (cytoplasm)
   Genes: 992058.3.915_9.peg
   Rhea 16376; KEGG R03018; MetaNetX MNXR103050

6. Phosphopantothenate-Cysteine Ligase, EC 6.3.2.-, 6.3.2.5
   D-4-Phosphopantothenate + ATP + L-cysteine → N-((R)-4-Phosphopantothenoyl)-L-cysteine + AMP + H+ + Diphosphate  (cytoplasm)
   Genes: HPHPH1_RS06705
   Rhea 25159; KEGG R04230; MetaNetX MNXR103120

7. Phosphopantothenoylcysteine Decarboxylase, EC 4.1.1.36
   N-((R)-4-Phosphopantothenoyl)-L-cysteine + H+ → CO2 + Pantetheine 4-phosphate  (cytoplasm)
   Genes: 992058.3.897.peg
   Rhea 16796; KEGG R03269; MetaNetX MNXR103098

8. Phosphopantetheine Adenylyltransferase (Ec 2.7.7.3)
   ATP + H+ + Pantetheine 4-phosphate → Dephospho-CoA + Diphosphate  (cytoplasm)
   Genes: 992058.3.1562_15.peg
   MetaNetX MNXR4514

9. Dephospho Coenzyme A Kinase, EC 2.7.1.24
   ATP + Dephospho-CoA → ADP + CoA + H+  (cytoplasm)
   Genes: 992058.3.888_12.peg
   Rhea 18248; KEGG R00130; MetaNetX MNXR97762

10. ATP:Pantothenate 4-Phosphotransferase, EC 2.7.1.33
   ATP + pantetheine ⇌ ADP + H+ + Pantetheine 4-phosphate  (cytoplasm)
   Genes: 992058.3.915_9.peg
   MetaNetX MNXR5843

11. (R)-4-Phosphopantothenate:L-Cysteine Ligase Ec:6.3.2.5
   D-4-Phosphopantothenate + CTP + L-cysteine → N-((R)-4-Phosphopantothenoyl)-L-cysteine + CMP + H+ + Diphosphate  (cytoplasm)
   Genes: 992058.3.897.peg
   MetaNetX MNXR4400

Genes: HPHPH1_RS06535, 992058.3.888_12.peg, HPHPH1_RS04360, WP_001207736.1, 992058.3.1136.peg, 992058.3.1670.peg, 992058.3.915_9.peg, 992058.3.897.peg, HPHPH1_RS06705, 992058.3.1562_15.peg

Subsystem: CoA synthesis